pruned_model (marichards/methanococcus): Exchange and demand reactions
Organism: an organism or community that the file does not name
35 reactions.

Boundary reactions, extracellular space, both ways: Mg; Phosphate; H; K; Na; Fe2; Cl-; Cytosine; Sulfate; Uracil; Co2; Thiamin; fe3; H2O; CO2; Zn2; ddca; Nicotinamide_ribonucleotide; Folate; Cu2; Spermine; Mn2; Ca2; Dephospho-CoA; octadecenoate; Cobinamide; Oxidized_glutathione; NH3.

Boundary reactions, extracellular space, leaves the system: L-Proline; HYXN; Formate.

Boundary reactions, extracellular space, closed by default: O2.

Boundary reactions, cytosol, leaves the system: Biomass; EX_Methane.

Boundary reactions, cytosol, enters the system: H2.